blankName (saracardoso/Metabolic_Models): Transport reactions (part 14 of 21)
Organism: Homo sapiens
4034 reactions and 586 genes.

- 2-lysolecithin pool [extracellular] ⇌ 2-lysolecithin pool [cytosol]. Lysophosphatidylcholine Transport, no gene assigned. PMID 9430701.
- 1-acylglycerol-3P pool [extracellular] → 1-acylglycerol-3P pool [cytosol]. Monoacylglycerol 2 Transport (EC 1.2.1.5), no gene assigned. PMID 10344773. Closed in the default model.
- Na+ [extracellular] → Na+ [cytosol]. Sodium Transport (Uniport), encoded by SLC5A1 or SLC5A5 or SLC5A3. PMID 10893432, 11024018, 11034615, 12679487, 12748858, 1372904, 15546855, 2490366, 7537337, 7789985, 8063771, 8559252, 8806637, 9341168. Closed in the default model.
- Na+ [cytosol] + NH4+ [extracellular] → Na+ [extracellular] + NH4+ [cytosol]. Sodium/Ammonium Proton Antiporter, encoded by SLC9A3 or SLC9A1 or SLC9A2. PMID 10444453, 12845533, 2536298, 2581505, 7631746, 8199403, 8595899. Closed in the default model.
- H+ [extracellular] + NH4+ [cytosol] → H+ [cytosol] + NH4+ [extracellular]. Transport of Ammonium ion via Proton Antiport (EC 2.7.4.6), encoded by RHAG or RHBG. PMID 10444453, 11024028, 12920597, 1417776, 14966114, 15284342, 8595899. Closed in the default model.
- octanoyl-CoA [cytosol] ⇌ octanoyl-CoA [peroxisome]. Fatty Acid Intracellular Transport, no gene assigned.
- oxalate [peroxisome] → oxalate [cytosol]. Oxalate Transport Out of Peroxisome (EC 4.1.1.23), no gene assigned. PMID 15240345. Closed in the default model.
- phosphatidate-LD-TAG pool [cytosol] → phosphatidate-LD-TAG pool [nucleus]. Phosphatidate Transport, Nuclear, no gene assigned. Closed in the default model.
- ATP [cytosol] + H2O [cytosol] + PC-LD pool [mitochondria] → ADP [cytosol] + H+ [cytosol] + PC-LD pool [cytosol] + Pi [cytosol]. Phosphatidylcholine Flippase (EC 3.6.3.1), encoded by ATP10A. PMID 10856717, 11353404. Closed in the default model.
- ATP [cytosol] + H2O [cytosol] + PC-LD pool [cytosol] → ADP [cytosol] + H+ [cytosol] + PC-LD pool [extracellular] + Pi [cytosol]. MAR00476, encoded by ABCB4 or ABCA1. PMID 16858612. Closed in the default model.
- PC-LD pool [cytosol] → PC-LD pool [Golgi apparatus]. MAR00734, no gene assigned. Closed in the default model.
- PC-LD pool [cytosol] → PC-LD pool [extracellular]. Transport of Phosphatidylcholine, no gene assigned.
- PC-LD pool [cytosol] → PC-LD pool [nucleus]. Phosphatidylcholine Scramblase, no gene assigned. Closed in the default model.
- Phytanate [extracellular] ⇌ Phytanate [cytosol]. Fatty Acid Transport via Diffusion (EC 1.14.99.1), no gene assigned.
- Pi [endoplasmic reticulum] → Pi [cytosol]. Phosphate Transport, Endoplasmic Reticulum, encoded by SLC37A4. PMID 11879177. Closed in the default model.
- Pi [cytosol] → Pi [peroxisome]. Phosphate Transporter, Peroxisome (EC 2.4.1.198), no gene assigned. Closed in the default model.
- 2(S)-pristanal [peroxisome] → 2(S)-pristanal [cytosol]. Transport of Pristanal, Peroxisomal, no gene assigned. Closed in the default model.
- pristanic acid [peroxisome] ⇌ pristanic acid [cytosol]. Transport of Pristanic Acid, Peroxisomal (EC 1.13.11.27), no gene assigned.
- ATP [cytosol] + H2O [cytosol] + pristanic acid [cytosol] → ADP [cytosol] + H+ [cytosol] + Pi [cytosol] + pristanic acid [extracellular]. Transport (ATP-Dependent) into Extracellular Space, no gene assigned. PMID 9831619, 5555776, 23104810.
- retinyl-ester [cytosol] → retinyl-ester [extracellular]. Fatty Acid Retinol Efflux, no gene assigned. PMID 1503811.
- Fatty Acid 9-Cis-Retinol [cytosol] → Fatty Acid 9-Cis-Retinol [extracellular]. Fatty Acid Retinol Efflux (9-Cis), no gene assigned. PMID 1503811. Closed in the default model.
- Protein-Linked Serine Or Threonine Residue (O-Glycosylation Site) [Golgi apparatus] → Protein-Linked Serine Or Threonine Residue (O-Glycosylation Site) [lysosome]. Ser/Thr Transport (from Golgi to Lysosome), no gene assigned. PMID 10811962, 11161786. Closed in the default model.
- taurocholate [peroxisome] → taurocholate [cytosol]. Bile Acid Intracellular Transport (EC 3.2.1.26), no gene assigned. Closed in the default model.
- taurochenodeoxycholate [peroxisome] → taurochenodeoxycholate [cytosol]. Bile Acid Intracellular Transport, no gene assigned. Closed in the default model.
- H2O [cytosol] + thiamin-P [extracellular] → H2O [extracellular] + thiamin-P [cytosol]. Thiamine Monophosphate Transport in via Anion Antiport, encoded by SLC19A1. PMID 10542220, 14770311. Closed in the default model.
- 2 H2O [mitochondria] + thiamin-PP [cytosol] → 2 H2O [cytosol] + thiamin-PP [mitochondria]. Thiamine Diphosphate Transport in via Anion Antiport, Mitochondria, no gene assigned. PMID 12014993. Closed in the default model.
- 3 H2O [extracellular] + thiamin-PPP [cytosol] → 3 H2O [cytosol] + thiamin-PPP [extracellular]. Thiamine Triphosphate Transport in via Anion Antiport, encoded by SLC19A1. PMID 10542220, 14770311. Closed in the default model.
- (5Z,8Z,11Z,14Z,17Z)-eicosapentaenoyl-CoA [cytosol] → (5Z,8Z,11Z,14Z,17Z)-eicosapentaenoyl-CoA [peroxisome]. Fatty Acid Intracellular Transport, no gene assigned. Closed in the default model.
- 26-hydroxycholesterol [endoplasmic reticulum] → 26-hydroxycholesterol [mitochondria]. 27 Hydroxy Cholesterol Transport, no gene assigned. Closed in the default model.
- 26-hydroxycholesterol [mitochondria] → 26-hydroxycholesterol [cytosol]. Transport of 26-Hydroxycholesterol, Intracellular, no gene assigned. Closed in the default model.
- 26-hydroxycholesterol [cytosol] → 26-hydroxycholesterol [extracellular]. Transport of 26-Hydroxycholesterol, Extracellular Space, within Lipoproteins, no gene assigned. PMID 10998465.
- cholest-5-ene-3beta,7alpha,24(S)-triol [endoplasmic reticulum] → cholest-5-ene-3beta,7alpha,24(S)-triol [cytosol]. 24 Trihydroxy Cholesterol Transport (EC 6.2.1.7), no gene assigned. Closed in the default model.
- cholest-5-ene-3beta,7alpha,24(S)-triol [cytosol] → cholest-5-ene-3beta,7alpha,24(S)-triol [extracellular]. 24 Trihydroxy Cholesterol Transport (EC 6.2.1.7), no gene assigned. Closed in the default model.
- cholest-5-ene-3beta,7alpha,25-triol [endoplasmic reticulum] → cholest-5-ene-3beta,7alpha,25-triol [cytosol]. 25 Trihydroxy Cholesterol Transport (EC 6.2.1.7), no gene assigned. Closed in the default model.
- cholest-5-ene-3beta,7alpha,25-triol [cytosol] → cholest-5-ene-3beta,7alpha,25-triol [extracellular]. 25 Trihydroxy Cholesterol Transport (EC 6.2.1.7), no gene assigned. Closed in the default model.
- cholest-5-ene-3beta,7alpha,27-triol [endoplasmic reticulum] → cholest-5-ene-3beta,7alpha,27-triol [cytosol]. 27 Trihydroxy Cholesterol Transport, no gene assigned. Closed in the default model.
- cholest-5-ene-3beta,7alpha,27-triol [cytosol] → cholest-5-ene-3beta,7alpha,27-triol [extracellular]. 27 Trihydroxy Cholesterol Transport, no gene assigned. Closed in the default model.
- arachidonate [lysosome] → arachidonate [endoplasmic reticulum]. Transport Reaction, no gene assigned. PMID 11023036, 12739169, 12856180, 12883891, 1554704, 18021224, 4553030, 793184, 8725559, 8781017. Closed in the default model.
- palmitate [lysosome] → palmitate [endoplasmic reticulum]. Transport Reaction, no gene assigned. PMID 11023036, 12739169, 12856180, 12883891, 1554704, 18021224, 4553030, 793184, 8725559, 8781017. Closed in the default model.
- stearidonic acid [lysosome] → stearidonic acid [endoplasmic reticulum]. Solute Carrier Family 27 (Fatty Acid Transporter), Member 5 Tcdb:4.C.1.1.5 Tcdb:4.C.1.1.8, encoded by SLC27A5. PMID 11023036, 12739169, 12856180, 12883891, 1554704, 18021224, 4553030, 793184, 8725559, 8781017. Closed in the default model.
- linoleate [lysosome] → linoleate [endoplasmic reticulum]. Vesicular Transport, no gene assigned. PMID 11023036, 12739169, 12856180, 12883891, 1554704, 18021224, 4553030, 793184, 8725559, 8781017. Closed in the default model.
- choloyl-CoA [endoplasmic reticulum] ⇌ choloyl-CoA [cytosol]. Postulated Transport Reaction, no gene assigned. PMID 10884298, 6469982.
- choloyl-CoA [cytosol] ⇌ choloyl-CoA [peroxisome]. MAR01656, no gene assigned. PMID 10884298, 6469982.
- choloyl-CoA [cytosol] + H+ [inner mitochondria] → choloyl-CoA [mitochondria] + H+ [mitochondria]. MAR07758, encoded by DBI.
- 25(R)DHCA-CoA [endoplasmic reticulum] + ATP [endoplasmic reticulum] + H2O [endoplasmic reticulum] → 25(R)DHCA-CoA [peroxisome] + ADP [endoplasmic reticulum] + H+ [endoplasmic reticulum] + Pi [endoplasmic reticulum]. Postulated Transport Reaction, no gene assigned. PMID 12543708, 17034878. Closed in the default model.
- ATP [peroxisome] + H2O [peroxisome] + taurocholate [peroxisome] → ADP [peroxisome] + H+ [peroxisome] + Pi [peroxisome] + taurocholate [extracellular]. Vesicular Transport, no gene assigned. PMID 12663868, 14716480, 15209530, 15297262, 1599411, 17416343, 9068608. Closed in the default model.
- ATP [peroxisome] + H2O [peroxisome] + taurochenodeoxycholate [peroxisome] → ADP [peroxisome] + H+ [peroxisome] + Pi [peroxisome] + taurochenodeoxycholate [extracellular]. Vesicular Transport, no gene assigned. PMID 15297262, 17416343. Closed in the default model.
- gamma-linolenate [lysosome] → gamma-linolenate [endoplasmic reticulum]. Vesicular Transport (EC 3.1.1.13), no gene assigned. PMID 11023036, 12739169, 12856180, 12883891, 1554704, 18021224, 4553030, 793184, 8725559, 8781017. Closed in the default model.
- oleate [lysosome] → oleate [endoplasmic reticulum]. Vesicular Transport (EC 3.1.1.13), no gene assigned. PMID 11023036, 12739169, 12856180, 12883891, 1554704, 18021224, 4553030, 793184, 8725559, 8781017. Closed in the default model.
- palmitolate [lysosome] → palmitolate [endoplasmic reticulum]. Vesicular Transport (EC 3.1.1.13), no gene assigned. PMID 11023036, 12739169, 12856180, 12883891, 1554704, 18021224, 4553030, 793184, 8725559, 8781017. Closed in the default model.
- linolenate [lysosome] → linolenate [endoplasmic reticulum]. Vesicular Transport, no gene assigned. PMID 11023036, 12739169, 12856180, 12883891, 1554704, 18021224, 4553030, 793184, 8725559, 8781017. Closed in the default model.
- dihomo-gamma-linolenate [lysosome] → dihomo-gamma-linolenate [endoplasmic reticulum]. Vesicular Transport, no gene assigned. PMID 11023036, 12739169, 12856180, 12883891, 1554704, 18021224, 4553030, 793184, 8725559, 8781017. Closed in the default model.
- formaldehyde [extracellular] ⇌ formaldehyde [cytosol]. Free Diffusion (EC 4.2.1.1), no gene assigned. PMID 10938543, 11493685, 12713833, 12747791, 14640555, 17259996, 17504134, 17826101, 7011879, 7672338.
- formaldehyde [cytosol] → formaldehyde [mitochondria]. MAR08532, no gene assigned. Closed in the default model.
- formaldehyde [cytosol] → formaldehyde [peroxisome]. MAR03867, no gene assigned. Closed in the default model.
- formaldehyde [cytosol] → formaldehyde [lysosome]. MAR08531, no gene assigned. Closed in the default model.
- Pi [cytosol] → Pi [extracellular]. Facilitated Diffusion (EC 4.2.1.1), no gene assigned. PMID 10938543, 11493685, 12713833, 12747791, 14640555, 17259996, 17504134, 17826101, 7011879, 7672338.
- palmitoleoyl-CoA [cytosol] ⇌ palmitoleoyl-CoA [mitochondria]. Postulated Transport Reaction (EC 2.3.1.86), no gene assigned.
- gamma-linolenoyl-CoA [cytosol] → gamma-linolenoyl-CoA [endoplasmic reticulum]. Utilized Transport, no gene assigned. PMID 10049700, 10574970, 11389679, 11557028, 11564694, 12824232, 12930836, 14574404, 16288981, 911815. Closed in the default model.
- dihomo-gamma-linolenoyl-CoA [cytosol] ⇌ dihomo-gamma-linolenoyl-CoA [endoplasmic reticulum]. Utilized Transport, no gene assigned. PMID 10049700, 10574970, 11389679, 11557028, 11564694, 12824232, 12930836, 14574404, 16288981, 911815.
- 1.5 Na+ [extracellular] + Pi [extracellular] ⇌ 1.5 Na+ [cytosol] + Pi [cytosol]. Phosphate Transport In/Out via Na+ Symporter, encoded by SLC20A1 or SLC20A2. PMID 12759754.
- O-acetylcarnitine [peroxisome] → O-acetylcarnitine [cytosol]. Transport of Acetylcarnitine from Peroxisomes to Cytosol, encoded by SLC25A20. PMID 11257506. Closed in the default model.
- O-acetylcarnitine [cytosol] → O-acetylcarnitine [mitochondria]. O-Acetylcarnintine Transport into Mitochondria via Diffusion (EC 3.1.3.2), encoded by SLC25A20. PMID 14598172, 977593. Closed in the default model.
- Na+ [cytosol] + O-acetylcarnitine [cytosol] ⇌ Na+ [extracellular] + O-acetylcarnitine [extracellular]. Transport of O-Acetylcarnitine, encoded by SLC22A5.
- O-acetylcarnitine [extracellular] → O-acetylcarnitine [cytosol]. Transport of Acetyl Carnitine, no gene assigned. Closed in the default model.
- 4,8-dimethylnonanoylcarnitine [peroxisome] → 4,8-dimethylnonanoylcarnitine [cytosol]. Transport of Dimethylnonanoylcarnitine from Peroxisomes to Cytosol, encoded by SLC25A20. Closed in the default model.
- (4Z,7Z,10Z,13Z,16Z)-docosapentaenoyl-CoA [cytosol] + ATP [cytosol] + H2O [cytosol] → (4Z,7Z,10Z,13Z,16Z)-docosapentaenoyl-CoA [peroxisome] + ADP [cytosol] + H+ [cytosol] + Pi [cytosol]. Transport of Docosapentenoylcoa into Peroxisomes., encoded by ABCD1 and ABCD2. PMID 18854420. Closed in the default model.
- ATP [cytosol] + H2O [cytosol] + 13-Docosenoyl Coenzyme A [cytosol] → ADP [cytosol] + H+ [cytosol] + Pi [cytosol] + 13-Docosenoyl Coenzyme A [peroxisome]. Transport of 13-Docosenoylcoa into Peroxisomes, encoded by ABCD1 and ABCD2. PMID 18854420. Closed in the default model.
- ATP [cytosol] + docosanoyl-CoA [cytosol] + H2O [cytosol] → ADP [cytosol] + docosanoyl-CoA [peroxisome] + H+ [cytosol] + Pi [cytosol]. Transport of Behenoylcoa into Peroxisomes, encoded by ABCD1 and ABCD2. PMID 18854420. Closed in the default model.
- (15Z)-tetracosenoyl-CoA [cytosol] + ATP [cytosol] + H2O [cytosol] → (15Z)-tetracosenoyl-CoA [peroxisome] + ADP [cytosol] + H+ [cytosol] + Pi [cytosol]. Transport of Nervonylcoa into Peroxisomes, encoded by ABCD1 and ABCD2. PMID 18854420. Closed in the default model.
- ATP [cytosol] + H2O [cytosol] + phytanoyl-CoA [cytosol] → ADP [cytosol] + H+ [cytosol] + phytanoyl-CoA [peroxisome] + Pi [cytosol]. Transport of Phytanoylcoa from Cytosol to Peroxisomes., encoded by ABCD3. PMID 11356164. Closed in the default model.
- (6Z,9Z,12Z,15Z)-octadecatetraenoyl-CoA [cytosol] + ATP [cytosol] + H2O [cytosol] → ADP [cytosol] + H+ [cytosol] + Pi [cytosol] + (6Z,9Z,12Z,15Z)-octadecatetraenoyl-CoA [peroxisome]. Transport of Stearidonylcoa into Peroxisomes., encoded by ABCD1. Closed in the default model.
- H+ [extracellular] + D-alanyl-D-alanine [extracellular] → H+ [cytosol] + D-alanyl-D-alanine [cytosol]. Transport of Alanylalanine by the Apical Pept1 Amino Acid Transporters, encoded by SLC15A1. PMID 7858848, 14965252, 14977407, 10330047. Closed in the default model.
- H+ [extracellular] + carnosine [extracellular] → carnosine [cytosol] + H+ [cytosol]. Transport of L-Carnosine by the Apical Pept1 Amino Acid Transporters, encoded by SLC15A1. PMID 7858848, 14965252, 14977407, 10330047. Closed in the default model.
- carnosine [extracellular] ⇌ carnosine [cytosol]. Transport of Carnosine, no gene assigned.
- Glycyl-Glycine [extracellular] → Glycyl-Glycine [cytosol]. Transport of Glycyl-Glycine by the Apical Pept1 Amino Acid Transporters, encoded by SLC15A1. PMID 7858848, 14965252, 14977407, 10330047. Closed in the default model.
- H2O + Glycyl-Glycine → 2 glycine in the cytosol. Hydrolysis of Glycylycine for Uptake, encoded by CNDP2 or CNDP1. PMID 6993048, 4652039, 4919261, 20178671, 12473676. Closed in the default model.
- H+ [extracellular] + Glycyl-Phenylalanine [extracellular] → H+ [cytosol] + Glycyl-Phenylalanine [cytosol]. Transport of Glycylphenylalanine by the Apical Pept1 Amino Acid Transporters, encoded by SLC15A1. PMID 7858848, 14965252, 14977407, 10330047. Closed in the default model.
- H+ [extracellular] + Glycylsarcosine [extracellular] → H+ [cytosol] + Glycylsarcosine [cytosol]. Transport of Glycylsarcosine by the Apical Pept1 Amino Acid Transporters, encoded by SLC15A1. PMID 7858848, 14965252, 14977407, 10330047.
- H+ [lysosome] + histidine [lysosome] → H+ [cytosol] + histidine [cytosol]. Transport of L-Histidine by Hpt3 Or Hpt4 Peptide Transporters, encoded by SLC15A3 or SLC15A4. PMID 16289537, 12905028, 17681807.
- H+ [extracellular] + Leucyl-Glycine [extracellular] → H+ [cytosol] + Leucyl-Glycine [cytosol]. Transport of Leucylglycine by the Apical Pept1 Amino Acid Transporters, encoded by SLC15A1. PMID 7858848, 14965252, 14977407, 10330047. Closed in the default model.
- H2O + Leucyl-Glycine → glycine + leucine in the cytosol. Hydrolysis of Leucylglycine, no gene assigned. Closed in the default model.
- alpha-tocopherol [cytosol] + ATP [cytosol] + H2O [cytosol] → ADP [cytosol] + alpha-tocopherol [extracellular] + H+ [cytosol] + Pi [cytosol]. Efflux of Alpha-Tocopherol into the Lyphatics in Chylomicrons, encoded by ABCA1. PMID 15213020, 17320165. Closed in the default model.
- D-3-amino-isobutanoate [cytosol] → D-3-amino-isobutanoate [mitochondria]. Transport of 3Aib_D into Mitochondria, no gene assigned. Closed in the default model.
- SAH [mitochondria] → SAH [cytosol]. Diffusion of S-Adenosyl-L-Homocysteine, no gene assigned. PMID 8283303. Closed in the default model.
- ubiquinone [extracellular] ⇌ ubiquinone [cytosol]. Transport of Q10, no gene assigned.
- dATP [cytosol] → dATP [mitochondria]. Transport of dATP into Mitochondria, no gene assigned. PMID 16816105, 17403938.
- dCTP [cytosol] → dCTP [mitochondria]. Transport of dCTP into Mitochondria, no gene assigned. PMID 16816105, 17403938. Closed in the default model.
- dGTP [cytosol] → dGTP [mitochondria]. Transport of dGTP into Mitochondria, no gene assigned. PMID 16816105, 17403938. Closed in the default model.
- DHAP [mitochondria] → DHAP [cytosol]. Transport of Dihydroxyacetone Phosphate into Cytosol, no gene assigned. Closed in the default model.
- DHAP [cytosol] → DHAP [peroxisome]. MAR04393, no gene assigned. PMID 17045662. Closed in the default model.
- dTTP [cytosol] → dTTP [mitochondria]. Transport of dTTP into Mitochondria, no gene assigned. PMID 16816105, 17403938. Closed in the default model.
- H2O + FMN → Pi + riboflavin in the extracellular. Acid Phosphatase (FMN), Extracellular, encoded by ACP1 or ALPI.
- riboflavin [cytosol] ⇌ riboflavin [extracellular]. MAR06505, no gene assigned.
- ATP [cytosol] + H2O [cytosol] + riboflavin [extracellular] → ADP [cytosol] + H+ [cytosol] + Pi [cytosol] + riboflavin [cytosol]. MAR08730, encoded by SLC52A3. Closed in the default model.
- ATP [cytosol] + H2O [cytosol] + riboflavin [cytosol] → ADP [cytosol] + H+ [cytosol] + Pi [cytosol] + riboflavin [extracellular]. Secretion of Riboflavin, encoded by SLC52A1 or SLC52A2. PMID 21854757, 20463145. Closed in the default model.
- H+ [cytosol] + K+ [extracellular] → H+ [extracellular] + K+ [cytosol]. K Transport, no gene assigned. Closed in the default model.
- malate [peroxisome] → malate [cytosol]. Transport Reaction for Malate, no gene assigned. PMID 17173541. Closed in the default model.
- NAD+ [cytosol] → NAD+ [mitochondria]. Transport of NAD into Mitochondria, no gene assigned. Closed in the default model.
- H2O + pantetheine → pantothenate + cysteamine in the extracellular. (R)-Pantetheine Amidohydrolase, no gene assigned. Closed in the default model.
- O2 + cysteamine → H+ + hypotaurine in the extracellular. Cysteamine:Oxygen Oxidoreductase, Extracellular, no gene assigned. Closed in the default model.
- Na+ [extracellular] + pantothenate [extracellular] → Na+ [cytosol] + pantothenate [cytosol]. MAR04721, encoded by SLC5A6. PMID 10334869, 12603856, 17024033, 9516450. Closed in the default model.
- pantothenate [cytosol] → pantothenate [extracellular]. Release of Pantothenate, no gene assigned. PMID 21749321. Closed in the default model.
- ATP [cytosol] + H2O [cytosol] + 2 Na+ [extracellular] + pantothenate [extracellular] → ADP [cytosol] + H+ [cytosol] + 2 Na+ [cytosol] + pantothenate [cytosol] + Pi [cytosol]. MAR08930, encoded by SLC5A6. Closed in the default model.
- pantothenate [extracellular] ⇌ pantothenate [cytosol]. Transport of (R)-Pantothenate, no gene assigned.
- 2 Na+ [extracellular] + pantothenate [extracellular] → 2 Na+ [cytosol] + pantothenate [cytosol]. MAR09607, encoded by SLC5A6. Closed in the default model.
- ATP [cytosol] + H2O [cytosol] + Na+ [extracellular] + pantothenate [extracellular] → ADP [cytosol] + H+ [cytosol] + Na+ [cytosol] + pantothenate [cytosol] + Pi [cytosol]. Pantothenate Sodium Symporter Ii, encoded by SLC5A6. PMID 10329687, 10334869, 12646417, 15561972, 9516450. Closed in the default model.
- PPi [cytosol] → PPi [mitochondria]. Diphopshate Transporter, Mitochondrial, no gene assigned. Closed in the default model.
- ATP + H+ + phosphopantetheine → PPi + dephospho-CoA in the extracellular. Phosphopantetheine Adenylyltransferase, Extracellular, no gene assigned. Closed in the default model.
- ubiquinol [cytosol] ⇌ ubiquinol [extracellular]. Transport of Ubiquinol into Lymph, no gene assigned. PMID 17482886.
- S-Sulfo-L-Cysteine [cytosol] → S-Sulfo-L-Cysteine [extracellular]. Secretion of Sulfocysteine into Extracellular Space, no gene assigned. PMID 2621485. Closed in the default model.
- ubiquinol [mitochondria] ⇌ ubiquinol [cytosol]. Transport of Ubiquinol into Cytosol, no gene assigned.
- ubiquinone [cytosol] ⇌ ubiquinone [mitochondria]. Transport of Ubiquinone into Mitochondria, no gene assigned.
- 4-hydroxyphenylpyruvate [extracellular] ⇌ 4-hydroxyphenylpyruvate [cytosol]. Transport of 3- (4-Hydroxyphenyl)Pyruvate, no gene assigned.
- 4-hydroxyphenylpyruvate [cytosol] + H+ [cytosol] → 4-hydroxyphenylpyruvate [mitochondria] + H+ [mitochondria]. MAR06781, no gene assigned. Closed in the default model.
- 3-methyl-2-oxobutyrate [extracellular] ⇌ 3-methyl-2-oxobutyrate [cytosol]. Transport of 3-Methyl-2-Oxobutanoate, no gene assigned.
- 3-methyl-2-oxobutyrate [cytosol] → 3-methyl-2-oxobutyrate [mitochondria]. MAR03746, no gene assigned. Closed in the default model.
- 3-methyl-2-oxobutyrate [cytosol] + H+ [cytosol] → 3-methyl-2-oxobutyrate [mitochondria] + H+ [mitochondria]. 3-Methyl-2-Oxobutanoate Mitochondrial Transport via Proton Symport, no gene assigned. PMID 8428987.
- 2-oxo-3-methylvalerate [extracellular] ⇌ 2-oxo-3-methylvalerate [cytosol]. Transport of 3-Methyl-2-Oxopentanoate, no gene assigned.
- 2-oxo-3-methylvalerate [cytosol] + H+ [cytosol] → 2-oxo-3-methylvalerate [mitochondria] + H+ [mitochondria]. MAR08093, no gene assigned.
- 4-methyl-2-oxopentanoate [extracellular] ⇌ 4-methyl-2-oxopentanoate [cytosol]. Transport of 4-Methyl-2-Oxopentanoate, no gene assigned.
- 4-methyl-2-oxopentanoate [cytosol] + H+ [cytosol] → 4-methyl-2-oxopentanoate [mitochondria] + H+ [mitochondria]. MAR08099, no gene assigned.
- 5-methylthioadenosine [extracellular] → 5-methylthioadenosine [cytosol]. Transport of 5-S-Methyl-5-Thioadenosine, no gene assigned. Closed in the default model.
- 2 Na+ [extracellular] + 5-oxoproline [extracellular] ⇌ 5-oxoproline [cytosol] + 2 Na+ [cytosol]. Transport of 5-Oxoprolinate, no gene assigned.
- SAH [extracellular] → SAH [cytosol]. Transport of S-Adenosyl-L-Homocysteine, no gene assigned. Closed in the default model.
- AICAR [extracellular] ⇌ AICAR [cytosol]. Transport of 5-Amino-1- (5-Phospho-D-Ribosyl)Imidazole-4-Carboxamide (EC 1.1.1.44), no gene assigned.
- anthranilate [extracellular] ⇌ anthranilate [cytosol]. Transport of Anthranilate, no gene assigned.
- N-carbamoyl-L-aspartate [extracellular] → N-carbamoyl-L-aspartate [cytosol]. Transport of N-Carbamoyl-L-Aspartate, no gene assigned. Closed in the default model.
- Na+ [extracellular] + glyceraldehyde [extracellular] ⇌ glyceraldehyde [cytosol] + Na+ [cytosol]. Transport of Glyceraldehyde, no gene assigned.
- H+ [extracellular] + 3-ureidopropionate [extracellular] → 3-ureidopropionate [cytosol] + H+ [cytosol]. Transport of 3-Ureidopropionate, no gene assigned. Closed in the default model.
- 3-ureidopropionate [extracellular] → 3-ureidopropionate [cytosol]. Transport of 3-Ureidopropionate, no gene assigned. Closed in the default model.
- 4-hydroxy-2-quinolinecarboxylic acid [extracellular] → 4-hydroxy-2-quinolinecarboxylic acid [cytosol]. Transport of Kynurenic Acid, no gene assigned. Closed in the default model.
- 3-hydroxyanthranilate [extracellular] ⇌ 3-hydroxyanthranilate [cytosol]. Transport of 3-Hydroxyanthranilate, no gene assigned.
- 2-phospho-D-glycerate [extracellular] ⇌ 2-phospho-D-glycerate [cytosol]. Transport of 2-Phospho-D-Glycerate, no gene assigned.
- phosphocholine [extracellular] ⇌ phosphocholine [cytosol]. Transport of Choline Phosphate, no gene assigned.
- phosphocholine [cytosol] → phosphocholine [lysosome]. MAR08244, no gene assigned. Closed in the default model.
- phosphocholine [cytosol] → phosphocholine [Golgi apparatus]. MAR08243, no gene assigned. Closed in the default model.
- phosphocholine [cytosol] → phosphocholine [nucleus]. Choline Phosphate Intracellular Transport, no gene assigned. Closed in the default model.
- L-cystathionine [extracellular] ⇌ L-cystathionine [cytosol]. Transport of Cystine, no gene assigned.
- dCMP [extracellular] ⇌ dCMP [cytosol]. Transport of dCMP, no gene assigned.
- DHAP [extracellular] → DHAP [cytosol]. Transport of Dihydroxyacetone Phosphate, no gene assigned. Closed in the default model.
- dimethylglycine [extracellular] ⇌ dimethylglycine [cytosol]. Transport of Dimethylglycine, no gene assigned.
- dimethylglycine [cytosol] → dimethylglycine [mitochondria]. MAR08438, no gene assigned. Closed in the default model.
- fumarate [extracellular] ⇌ fumarate [cytosol]. Transport of Fumarate, no gene assigned.
- fumarate [cytosol] + Pi [mitochondria] → fumarate [mitochondria] + Pi [cytosol]. MAR03971, encoded by SLC25A10. Closed in the default model.
- fumarate [cytosol] + thiosulfate [mitochondria] → fumarate [mitochondria] + thiosulfate [cytosol]. MAR06521, encoded by SLC25A10. Closed in the default model.
- fumarate [cytosol] + sulfite [mitochondria] → fumarate [mitochondria] + sulfite [cytosol]. MAR08741, encoded by SLC25A10. Closed in the default model.
- fumarate [cytosol] + sulfate [mitochondria] → fumarate [mitochondria] + sulfate [cytosol]. MAR08742, encoded by SLC25A10. Closed in the default model.
- sn-glycerol-3-PC [extracellular] ⇌ sn-glycerol-3-PC [cytosol]. Transport of Glycerophosphocholine, no gene assigned.
- glucuronate [extracellular] ⇌ glucuronate [cytosol]. Transport of D-Glucuronate, no gene assigned.
- glucuronate [cytosol] + H+ [cytosol] ⇌ glucuronate [lysosome] + H+ [lysosome]. MAR08887, encoded by SLC17A5.
- glucuronate [cytosol] → glucuronate [endoplasmic reticulum]. MAR08886, no gene assigned. Closed in the default model.
- xanthine [extracellular] ⇌ xanthine [cytosol]. Transport of Xanthine, no gene assigned.
- xanthine [cytosol] → xanthine [peroxisome]. MAR04647, no gene assigned. Closed in the default model.
- xanthosine-5-phosphate [extracellular] ⇌ xanthosine-5-phosphate [cytosol]. Transport of XMP, no gene assigned.
- xanthosine [extracellular] ⇌ xanthosine [cytosol]. Transport of Xanthosine, no gene assigned.
- 3-phospho-D-glycerate [extracellular] ⇌ 3-phospho-D-glycerate [cytosol]. Transport of 3-Phospho-D-Glycerate, no gene assigned.
- 3-phospho-D-glycerate [cytosol] → 3-phospho-D-glycerate [mitochondria]. MAR04367, no gene assigned. PMID 4358819. Closed in the default model.
- UDP-glucuronate [extracellular] ⇌ UDP-glucuronate [cytosol]. Transport of UDP-Glucuronate, no gene assigned.
- UDP-glucuronate [cytosol] + UDP-N-acetylglucosamine [cytosol] → 2 H+ [cytosol] + hyaluronan biosynthesis, precursor 1 [extracellular] + 2 UDP [cytosol]. MAR07568 (EC 2.4.1.212), encoded by HAS3 or HAS1 or HAS2. Closed in the default model.
- hyaluronan biosynthesis, precursor 1 [extracellular] + UDP-glucuronate [cytosol] + UDP-N-acetylglucosamine [cytosol] → 2 H+ [cytosol] + hyaluronate [extracellular] + 2 UDP [cytosol]. MAR07569 (EC 2.4.1.212), encoded by HAS3 or HAS1 or HAS2. Closed in the default model.
- hyaluronate [extracellular] → hyaluronate [lysosome]. MAR07570, no gene assigned.
- UDP-glucuronate [cytosol] → UDP-glucuronate [endoplasmic reticulum]. MAR04123, no gene assigned. PMID 16611737, 18307097. Closed in the default model.
- IMP [extracellular] ⇌ IMP [cytosol]. Transport of IMP, no gene assigned.
- sn-glycerol-3-phosphate [extracellular] ⇌ sn-glycerol-3-phosphate [cytosol]. Transport of Glycerophosphoric Acid, no gene assigned.
- Pi [mitochondria] + sn-glycerol-3-phosphate [cytosol] → Pi [cytosol] + sn-glycerol-3-phosphate [mitochondria]. MAR06389, encoded by SLC37A1. PMID 12811562. Closed in the default model.
- sn-glycerol-3-phosphate [cytosol] → sn-glycerol-3-phosphate [mitochondria]. MAR08891, no gene assigned.
- sn-glycerol-3-phosphate [cytosol] → sn-glycerol-3-phosphate [peroxisome]. MAR05414, no gene assigned. PMID 17045662. Closed in the default model.
- nicotinate ribonucleotide [extracellular] → nicotinate ribonucleotide [cytosol]. Transport of Nicotinate D-Ribonucleotide, no gene assigned. Closed in the default model.
- nicotinate ribonucleotide [cytosol] ⇌ nicotinate ribonucleotide [nucleus]. MAR04275, no gene assigned.
- orotidine-5-phosphate [extracellular] → orotidine-5-phosphate [cytosol]. Transport of Orotidylic Acid, no gene assigned. Closed in the default model.
- ATP [cytosol] + H2O [cytosol] + heme [cytosol] → ADP [cytosol] + H+ [cytosol] + heme [extracellular] + Pi [cytosol]. Heme Transport by ABCg2, encoded by ABCG2. Closed in the default model.
- argininosuccinate [cytosol] → argininosuccinate [extracellular]. Transport of L-Arginosuccinic Acid, no gene assigned.
- azelaic acid [cytosol] ⇌ azelaic acid [extracellular]. Transport of Azelaic Acid (C08261, Azelate), Extracellular, no gene assigned.
- 3-Methyl-Thio-Propionate [cytosol] → 3-Methyl-Thio-Propionate [extracellular]. Secretion of 3-Methyl-Thio-Propionate (EC 3.1.1.3), no gene assigned. PMID 3899101, 3085650, 1770796, 3689352. Closed in the default model.
- Glycerol 2-Phosphate → sn-glycerol-3-phosphate in the cytosol. Formation of Glycerol-3-Phosphate (EC 3.1.1.4), no gene assigned. PMID 182119, 3829393. Closed in the default model.
- H+ [cytosol] + Phenyllactate [cytosol] → H+ [extracellular] + Phenyllactate [extracellular]. Transport of Phenyl Lactate (EC 3.1.1.4), no gene assigned. Closed in the default model.
- 21-hydroxypregnenolone [cytosol] + ATP [cytosol] + H2O [cytosol] → ADP [cytosol] + H+ [cytosol] + Pi [cytosol] + 21-hydroxypregnenolone [extracellular]. Transport of 21-Hydroxypregnenolone, Active Transport (EC 3.1.1.4), no gene assigned. Closed in the default model.
- 21-hydroxypregnenolone [cytosol] ⇌ 21-hydroxypregnenolone [extracellular]. Transport of 21-Hydroxypregnenolone, Diffusion (EC 3.1.1.4), no gene assigned.
- 4-hydroxyphenyllactate [cytosol] + H+ [cytosol] ⇌ H+ [extracellular] + 4-hydroxyphenyllactate [extracellular]. Transport of 3- (4-Hydroxyphenyl)Lactate (EC 3.1.1.4), no gene assigned.
- 3-(3-Hydroxy-Phenyl)Propionate Hydroxy Derivative Glucuronide [cytosol] ⇌ 3-(3-Hydroxy-Phenyl)Propionate Hydroxy Derivative Glucuronide [extracellular]. Transport of 3- (3-Hydroxy-Phenyl)Propionate Hydroxy Derivative Glucuronide into Urine (EC 3.1.1.4), no gene assigned. PMID 11375750.
- hydracrylate [cytosol] ⇌ hydracrylate [extracellular]. Transpot of 3-Hydroxypropionate (EC 3.1.1.4), no gene assigned.
- 3-methoxytyramine [cytosol] → 3-methoxytyramine [extracellular]. Transport of 3-Methoxytyramine, Diffusion (EC 3.1.1.4), no gene assigned. Closed in the default model.
- 3-ureidoisobutyrate [cytosol] ⇌ 3-ureidoisobutyrate [extracellular]. Transport of 3-Ureidoisobutyrate, Diffusion (EC 3.1.1.4), no gene assigned.
- 4-acetamidobutanoate [extracellular] ⇌ 4-acetamidobutanoate [cytosol]. Diffusion of 4-Acetamidobutanoate (EC 3.1.1.4), no gene assigned.
- gamma-butyrobetaine [cytosol] + Na+ [cytosol] → Na+ [extracellular] + gamma-butyrobetaine [extracellular]. Transport of 4- (Trimethylammonio)Butanoate, Sodium Symport (EC 3.1.1.4), no gene assigned. Closed in the default model.
- gamma-butyrobetaine [cytosol] + H+ [cytosol] ⇌ H+ [extracellular] + gamma-butyrobetaine [extracellular]. Transport of 4- (Trimethylammonio)Butanoate, Proton Symport (EC 3.1.1.4), no gene assigned.
- 5,6-Dihydrouracil [cytosol] + Na+ [cytosol] ⇌ Na+ [extracellular] + 5,6-Dihydrouracil [extracellular]. Transport of 5, 6-Dihydrouracil, Sodium Symport (EC 3.1.1.4), no gene assigned.
- 5,6-Dihydrouracil [cytosol] → 5,6-Dihydrouracil [extracellular]. Transport of 5, 6-Dihydrouracil, Diffusion (EC 3.1.1.4), no gene assigned. Closed in the default model.
- 5(S)-HPETE [cytosol] + ATP [cytosol] + H2O [cytosol] → ADP [cytosol] + H+ [cytosol] + Pi [cytosol] + 5(S)-HPETE [extracellular]. Transport of 5(S)-HPETE, Active Transport (EC 3.1.1.4), no gene assigned. PMID 9831619, 5555776, 23104810. Closed in the default model.
- 5(S)-HPETE [cytosol] ⇌ 5(S)-HPETE [extracellular]. Transport of 5(S)-HPETE, Diffusion (EC 3.1.1.4), no gene assigned.
- D-Arabitol [extracellular] → D-Arabitol [cytosol]. D-Arabitol Transport via Diffusion (EC 3.1.1.4), no gene assigned. Closed in the default model.
- H+ [extracellular] + D-Arabitol [extracellular] ⇌ H+ [cytosol] + D-Arabitol [cytosol]. D-Arabitol Transport in via Proton Symporter (EC 3.1.1.4), no gene assigned.
- N-acetyl-L-glutamate [cytosol] → N-acetyl-L-glutamate [extracellular]. Transport of N-Acetyl-L-Glutamate, Diffusion (EC 3.1.1.4), no gene assigned. Closed in the default model.
- Acetyl-Glycine [mitochondria] ⇌ Acetyl-Glycine [cytosol]. Intra-Cellular Transport of Acetyl-Glycine (EC 3.1.1.4), no gene assigned. PMID 24816252.
- Acetyl-Glycine [cytosol] ⇌ Acetyl-Glycine [extracellular]. Extracellular Transport of Acetyl-Glycine (EC 3.1.1.4), no gene assigned. PMID 24816252.
- Acetyl-L-Lysine [mitochondria] → Acetyl-L-Lysine [cytosol]. Intracellular Transport of Acetyl-Lysine (EC 3.1.1.4), no gene assigned. Closed in the default model.
- Acetyl-L-Lysine [cytosol] → Acetyl-L-Lysine [extracellular]. Transport of Acetyl-Lysine, Extracellular (EC 3.1.1.4), no gene assigned. Closed in the default model.
- N-acetylornithine [cytosol] ⇌ N-acetylornithine [extracellular]. Diffusion of N(2)-Acetyl-L-Ornithine (EC 3.1.1.4), no gene assigned.
- Acetyl-Threonine [mitochondria] → Acetyl-Threonine [cytosol]. Intra-Cellular Transport of Acetyl-Threonine (EC 3.1.1.4), no gene assigned. PMID 24816252. Closed in the default model.
- Acetyl-Threonine [cytosol] → Acetyl-Threonine [extracellular]. Extracellular Transport of Acetyl-Threonine (EC 3.1.1.4), no gene assigned. PMID 24816252. Closed in the default model.
- Adipic Acid [cytosol] ⇌ Adipic Acid [extracellular]. Transport of Adipic Acid, Diffusion (EC 3.1.1.4), no gene assigned. PMID 20086080, 16829065, 19801636, 10446294.
- 2-Hydroxyadipic Acid [cytosol] → 2-Hydroxyadipic Acid [extracellular]. Secretion of 2-Hydroxyadipic Acid (EC 3.1.1.4), no gene assigned. Closed in the default model.
- allantoin [cytosol] ⇌ allantoin [extracellular]. Transport of Allantoin (EC 3.1.1.4), no gene assigned.
- SAM [cytosol] ⇌ SAM [extracellular]. Transport of S-Adenosyl-L-Methionine, Paracellular Transport (EC 3.1.1.4), no gene assigned. PMID 15901349.
- 19-Hydroxyandrost-4-Ene-3,17-Dione [cytosol] → 19-Hydroxyandrost-4-Ene-3,17-Dione [extracellular]. Secretion of 19-Hydroxyandrost-4-Ene-3, 17-Dione (EC 3.1.2.2), no gene assigned. Closed in the default model.
- biliverdin [cytosol] + Na+ [cytosol] → Na+ [extracellular] + biliverdin [extracellular]. Transport of Biliverdin (EC 3.1.2.2), no gene assigned. Closed in the default model.
- (S)-2-aminobutanoate [cytosol] ⇌ (S)-2-aminobutanoate [extracellular]. (S)-2-Aminobutanoate (EC 3.1.2.2), no gene assigned.
- Na+ [cytosol] + N-acetylmethionine [cytosol] → Na+ [extracellular] + N-acetylmethionine [extracellular]. Transport of N-Acetylmethionine, Extracellular (EC 3.1.4.2), encoded by SLC13A3. PMID 15337171, 21554324. Closed in the default model.
- N-acetylmethionine [cytosol] → N-acetylmethionine [mitochondria]. Transport of N-Acetylmethionine, Intracellular (EC 3.5.1.17), no gene assigned. PMID 15337171, 21554324. Closed in the default model.
- lithocholate [endoplasmic reticulum] → lithocholate [cytosol]. Transport of Lithocholate, Intracellular, no gene assigned. Closed in the default model.
- lithocholate [peroxisome] → lithocholate [cytosol]. Transport of Lithocholate, Intracellular, no gene assigned. Closed in the default model.
- 3alpha,12alpha-dihydroxy-5beta-cholanate [cytosol] + ATP [cytosol] + H2O [cytosol] → ADP [cytosol] + H+ [cytosol] + Pi [cytosol] + 3alpha,12alpha-dihydroxy-5beta-cholanate [extracellular]. Transport of Deoxycholate, encoded by ABCB11 or ABCC3 or ABCC11. Closed in the default model.
- 13(S)-HPODE [cytosol] + ATP [cytosol] + H2O [cytosol] → ADP [cytosol] + H+ [cytosol] + Pi [cytosol] + 13(S)-HPODE [extracellular]. Transport of 13(S)-HPODE, Active, no gene assigned. PMID 9831619, 5555776, 23104810. Closed in the default model.
- 13(S)-HPODE [cytosol] ⇌ 13(S)-HPODE [extracellular]. Transport of 13(S)-HPODE, Diffusion, no gene assigned.
- 5(S)-HETE [cytosol] + ATP [cytosol] + H2O [cytosol] → ADP [cytosol] + H+ [cytosol] + Pi [cytosol] + 5(S)-HETE [extracellular]. Transport of 5(S)-HETE, Active Transport, no gene assigned. PMID 9831619, 5555776, 23104810. Closed in the default model.